Path2Models BMID000000140353: genome-scale metabolic model of Lactobacillus casei (strain BL23)
Generated automatically from KEGG and MetaCyc with the SuBliMinaL Toolbox for the Path2Models project (PMID 24180668). The file also holds 1493 placeholder transport steps without genes, one for each metabolite, which are not listed.

The model has 1434 reactions, 2926 metabolites and 1283 genes. Metabolites by compartment: intracellular 1447, extracellular 1446, biomass 33.
The model assigns no subsystems; reactions are grouped by the KEGG pathway of their KEGG reaction, so a group may be only a fragment of its pathway. Arrows are two-way because the pipeline did not curate directions.

Subsystems (reactions, genes):
- Reactions with no subsystem: 602, 442
- Purine metabolism: 76, 104
- Pyrimidine metabolism: 73, 74
- Fatty acid biosynthesis: 47, 14
- Glycolysis / Gluconeogenesis: 45, 90
- Pyruvate metabolism: 37, 68
- Pentose phosphate pathway: 33, 76
- Amino sugar and nucleotide sugar metabolism: 32, 81
- Galactose metabolism: 32, 52
- Alanine, aspartate and glutamate metabolism: 28, 46
- One carbon pool by folate: 28, 21
- Starch and sucrose metabolism: 27, 31
- Aminoacyl-tRNA biosynthesis: 26, 52
- Cysteine and methionine metabolism: 25, 33
- Methane metabolism: 24, 73
- Arginine and proline metabolism: 24, 38
- Fructose and mannose metabolism: 22, 86
- Glycine, serine and threonine metabolism: 22, 47
- Valine, leucine and isoleucine degradation: 22, 15
- Carbon fixation pathways in prokaryotes: 22, 42
- Phenylalanine, tyrosine and tryptophan biosynthesis: 22, 20
- Pantothenate and CoA biosynthesis: 21, 17
- Carbon fixation in photosynthetic organisms: 20, 46
- Citrate cycle (TCA cycle): 20, 25
- Butanoate metabolism: 19, 23
- Lysine biosynthesis: 17, 29
- Glycerophospholipid metabolism: 17, 24
- Nicotinate and nicotinamide metabolism: 17, 16
- Glyoxylate and dicarboxylate metabolism: 16, 19
- Terpenoid backbone biosynthesis: 15, 21
- Peptidoglycan biosynthesis: 15, 22
- Glutathione metabolism: 14, 20
- Inositol phosphate metabolism: 13, 12
- Propanoate metabolism: 13, 17
- Histidine metabolism: 13, 25
- Valine, leucine and isoleucine biosynthesis: 12, 6
- Thiamine metabolism: 12, 14
- Pentose and glucuronate interconversions: 10, 19
- Glycerolipid metabolism: 10, 22
- Folate biosynthesis: 10, 3
- Biotin metabolism: 10, 7
- Selenocompound metabolism: 9, 14
- Biosynthesis of unsaturated fatty acids: 8, 9
- Cyanoamino acid metabolism: 8, 11
- Streptomycin biosynthesis: 8, 14
- Benzoate degradation: 7, 7
- Tyrosine metabolism: 7, 9
- Vitamin B6 metabolism: 7, 2
- Porphyrin and chlorophyll metabolism: 7, 8
- Ascorbate and aldarate metabolism: 6, 16
- Nitrogen metabolism: 6, 13
- D-Glutamine and D-glutamate metabolism: 6, 16
- Phenylalanine metabolism: 6, 10
- beta-Alanine metabolism: 6, 2
- Fatty acid degradation: 5, 7
- Tryptophan metabolism: 5, 3
- Synthesis and degradation of ketone bodies: 4, 3
- Ubiquinone and other terpenoid-quinone biosynthesis: 4, 5
- Taurine and hypotaurine metabolism: 4, 11
- Polyketide sugar unit biosynthesis: 4, 9
- Chloroalkane and chloroalkene degradation: 4, 4
- Riboflavin metabolism: 4, 3
- Sulfur metabolism: 3, 3
- Glucosinolate biosynthesis: 3, 2
- D-Alanine metabolism: 3, 8
- Aminobenzoate degradation: 3, 2
- Fatty acid elongation: 2, 3
- Lysine degradation: 2, 1
- C5-Branched dibasic acid metabolism: 2, 4
- Isoquinoline alkaloid biosynthesis: 2, 2
- Dioxin degradation: 2, 3
- Xylene degradation: 2, 3
- Tropane, piperidine and pyridine alkaloid biosynthesis: 2, 5
- Butirosin and neomycin biosynthesis: 2, 2
- Arachidonic acid metabolism: 2, 1
- Naphthalene degradation: 2, 2
- Lipoic acid metabolism: 2, 3
- Primary bile acid biosynthesis: 2, 1
- Glycosphingolipid biosynthesis - ganglio series: 2, 1
- Retinol metabolism: 2, 1
- Glycosaminoglycan degradation: 2, 1
- Phenylpropanoid biosynthesis: 2, 1
- Penicillin and cephalosporin biosynthesis: 2, 2
- Novobiocin biosynthesis: 1, 2
- Benzoxazinoid biosynthesis: 1, 3
- Biosynthesis of vancomycin group antibiotics: 1, 2
- Tetracycline biosynthesis: 1, 4
- Aflatoxin biosynthesis: 1, 4
- Chlorocyclohexane and chlorobenzene degradation: 1, 1
- Zeatin biosynthesis: 1, 1
- N-Glycan biosynthesis: 1, 1
- Phosphonate and phosphinate metabolism: 1, 1
- Bisphenol degradation: 1, 1
- Styrene degradation: 1, 1

Biomass reaction BIOMASS_REACTION: glycine + L-tyrosine zwitterion + L-aspartate(1-) + L-lysinium(1+) + L-threonine zwitterion + L-isoleucine zwitterion + L-leucine zwitterion + L-valine zwitterion + L-argininium(1+) + L-asparagine zwitterion + glutamate(1-) + L-glutamine zwitterion + L-proline + L-histidine zwitterion + L-alanine zwitterion + L-serine + L-cysteine zwitterion + L-methionine zwitterion + L-phenylalanine + L-tryptophan zwitterion + AMP + GMP(3-) + CMP + UMP(2-) + dAMP + dGMP(2-) + dCMP(2-) + dTMP + glycogen + ATP => ADP + phosphate + biomass